One subsystem of AGORA2 Escherichia coli O26 H11 str CVM10224, a genome-scale metabolic model of Escherichia coli O26 H11 str CVM10224, version 2.01: 20 reactions and 22 genes.

- 5 Methyltetrahydropteroyltri L glutamate + S-Adenosyl-L-homocysteine + H+ <-> S-Adenosyl-L-methionine + Tetrahydropteroyltri L glutamate in the cytosol. Methyltransferase (EC 2.1.1.-), encoded by BC18_RS16430. MetaNetX MNXR29256.
- S-Adenosyl-L-homocysteine + H2O <-> Adenine + S-Ribosyl-L-homocysteine in the cytosol. S-adenosylhomocysteine nucleosidase reversible (EC 3.2.2.9), encoded by BC18_RS21890 and BC18_RS21890. MetaNetX MNXR579.
- S-Ribosyl-L-homocysteine -> 4,5-dihydroxy-2,3-pentanedione + L-homocysteine in the cytosol. S-ribosylhomocysteine cleavage enzyme (EC 4.4.1.21), encoded by BC18_RS03605. MetaNetX MNXR4623.
- L-homocysteine + L-serine -> L-cystathionine + H2O in the cytosol. Cystathionine Beta-Synthase (EC 4.2.1.22), encoded by 1165953.3.171_7.peg or 1165953.3.178_5.peg. Rhea 10115; KEGG R01290; MetaNetX MNXR97019.
- L-cystathionine + H2O -> L-homocysteine + Ammonium + Pyruvate in the cytosol. cystathionine b-lyase (EC 4.4.1.8), encoded by 1165953.3.1940_18.peg. MetaNetX MNXR93712.
- 5-Methyltetrahydrofolate + L-homocysteine -> H+ + L-methionine + 5,6,7,8-Tetrahydrofolate in the cytosol. Methionine Synthase (EC 2.1.1.13), encoded by 1165953.3.1602.peg. Rhea 11175; KEGG R00946; MetaNetX MNXR101481.
- ATP + H2O + L-methionine -> S-Adenosyl-L-methionine + phosphate + Diphosphate in the cytosol. Methionine Adenosyltransferase (EC 2.5.1.6), encoded by BC18_RS04810. Rhea 21083; KEGG R00177; MetaNetX MNXR101407.
- L-Methionine Sulfoxide + Reduced thioredoxin <-> H2O + L-methionine + Oxidized thioredoxin in the cytosol. L-methionine-S-oxide reductase, reversible (EC 1.8.4.13, 1.8.4.14), encoded by BC18_RS05985. MetaNetX MNXR83306.
- O-Acetyl-L-serine + Reduced thioredoxin + thiosulfate(2-) <-> Acetate + L-cysteine + H+ + Sulfite + Oxidized thioredoxin in the cytosol. cysteine synthase (Thiosulfate) (EC 2.5.1.47), encoded by BC18_RS25645. MetaNetX MNXR82091.
- L-cysteine + H2O -> Hydrogen sulfide + Ammonium + Pyruvate in the cytosol. Cysteine Desulfhydrase (EC 4.4.1.1), encoded by BC18_RS16985. MetaNetX MNXR82085.
- O-Acetyl-L-serine + Hydrogen sulfide -> Acetate + L-cysteine + H+ in the cytosol. cysteine synthase (EC 2.5.1.47), encoded by 1165953.3.171_7.peg or 1165953.3.178_5.peg. MetaNetX MNXR30965.
- O-Acetyl-L-homoserine + L-cysteine -> Acetate + L-cystathionine + H+ in the cytosol. O-Acetyl-L-homoserine succinate-lyase (adding cysteine) (EC 2.5.1.48), encoded by 1165953.3.4904.peg. MetaNetX MNXR79604.
- L-cysteine + O-Succinyl-L-homoserine <-> L-cystathionine + H+ + Succinate in the cytosol. O-succinylhomoserine lyase reversible (EC 4.2.99.9), encoded by BC18_RS02360. MetaNetX MNXR15065.
- H2O + O-Succinyl-L-homoserine <-> 2-Oxobutanoate + H+ + Ammonium + Succinate in the cytosol. O-succinylhomoserine lyase (elimination), reversible (EC 4.2.99.9), encoded by BC18_RS02360. MetaNetX MNXR84197.
- 5 Methyltetrahydropteroyltri L glutamate + L-homocysteine -> L-methionine + Tetrahydropteroyltri L glutamate in the cytosol. 5 methyltetrahydropteroyltriglutamate homocysteine S methyltransferase (EC 2.1.1.14), encoded by 1165953.3.2053_18.peg. MetaNetX MNXR7613.
- L-homoserine + Succinyl-CoA -> CoA + O-Succinyl-L-homoserine in the cytosol. homoserine O-succinyltransferase (EC 2.3.1.46), encoded by 1165953.3.1595.peg. MetaNetX MNXR3051.
- Phosphoadenosine phosphosulfate + Reduced thioredoxin -> 2 H+ + adenosine 3,5-bismonophosphate(4-) + Sulfite + Oxidized thioredoxin in the cytosol. RE3009C, encoded by unknown gene and BC18_RS07200. MetaNetX MNXR83571.
- Acetyl-CoA + L-serine -> O-Acetyl-L-serine + CoA in the cytosol. Serine acetyltransferase (EC 2.3.1.30), encoded by 1165953.3.2256_1.peg or 1165953.3.870_1.peg. MetaNetX MNXR4808.
- 2-keto-4-methylthiobutyrate + L-glutamate -> 2-Oxoglutarate + L-methionine in the cytosol. 2-keto-4-methylthiobutyrate transamination (EC 2.6.1.5, 2.6.1.57), encoded by BC18_RS20655. KEGG R07396; MetaNetX MNXR95923.
- L-serine -> Ammonium + Pyruvate in the cytosol. L-Serine Ammonia-Lyase Ec:4.3.1.17, encoded by (BC18_RS05675 or BC18_RS15575 or BC18_RS07380) and (BC18_RS07380 or BC18_RS15575 or BC18_RS05675). MetaNetX MNXR84190.

Genes: BC18_RS16430, BC18_RS21890, BC18_RS16985, 1165953.3.171_7.peg, 1165953.3.178_5.peg, BC18_RS25645, 1165953.3.1940_18.peg, 1165953.3.1595.peg, BC18_RS04810, 1165953.3.4904.peg, 1165953.3.1602.peg, BC18_RS05985, 1165953.3.2053_18.peg, BC18_RS07200, BC18_RS03605, 1165953.3.2256_1.peg, 1165953.3.870_1.peg, BC18_RS02360, BC18_RS20655, BC18_RS05675, BC18_RS15575, BC18_RS07380

Subsystem: Methionine and cysteine metabolism